Cardiolipin Biosynthesis CL(12:0/18:1(9Z)/18:1(9Z)/18:1(9Z)) (PW008009)

Organism: Saccharomyces cerevisiae S288C
Source: YMDB

Reactions of these enzymes among the pathway's metabolites:
1. PA(12:0/18:1(9Z)) + Hydrogen Ion + Cytidine triphosphate => Pyrophosphate + CDP-DG(12:0/18:1(9Z)); enzyme: Phosphatidate cytidylyltransferase (CDS1), Phosphatidate cytidylyltransferase, mitochondrial (TAM41)
2. CDP-DG(12:0/18:1(9Z)) + Glycerol 3-phosphate => PGP(12:0/18:1(9Z)) + Hydrogen Ion + Cytidine monophosphate; enzyme: CDP-diacylglycerol--glycerol-3-phosphate 3-phosphatidyltransferase (PGS1)
3. PGP(12:0/18:1(9Z)) + Water => Phosphate + PG(12:0/18:1(9Z)); enzyme: Phosphatidylglycerophosphatase GEP4, mitochondrial (GEP4)
4. PG(12:0/18:1(9Z)) + CDP-DG(18:1(9Z)/18:1(9Z)) => Cytidine monophosphate + Hydrogen Ion + CL(12:0/18:1(9Z)/18:1(9Z)/18:1(9Z)); enzyme: Cardiolipin synthase (CRD1)
5. CL(12:0/18:1(9Z)/18:1(9Z)/18:1(9Z)) => 1-MLCL(0:0/16:0/16:0/16:0); enzyme: Cld1p (N1P9W4)
6. 2-MLCL(16:0/16:0/16:0/0:0) => CL(12:0/18:1(9Z)/18:1(9Z)/18:1(9Z)); enzyme: Taz1p (N1NWI7)

Proteins:
Probable 1-acyl-sn-glycerol-3-phosphate acyltransferase (SLC1, YDL052C, P33333); Glycerol-3-phosphate O-acyltransferase 1 (GPT1, YBL011W, P32784); Glycerol-3-phosphate O-acyltransferase 2 (GPT2, YKR067W, P36148); Lysophospholipid acyltransferase (ALE1, YOR175C, Q08548); CDP-diacylglycerol--glycerol-3-phosphate 3-phosphatidyltransferase (PGS1, YCL004W, P25578); Phosphatidate cytidylyltransferase (CDS1, YBR029C, P38221); Cardiolipin synthase (CRD1, YDL142C, Q07560); Lipase 5 (TGL5, YOR081C, Q12043); Lipase 4 (TGL4, YKR089C, P36165); Phosphatidylglycerophosphatase GEP4, mitochondrial (GEP4, YHR100C, P38812); Taz1p (N1NWI7); Cld1p (N1P9W4); Mitochondrial distribution and morphology protein 35 (MDM35, YKL053C-A, O60200); Mitochondrial distribution and morphology protein 10 (MDM10, YAL010C, P18409); Maintenance of mitochondrial morphology protein 1 (MMM1, YLL006W, P41800); Mitochondrial distribution and morphology protein 34 (MDM34, YGL219C, P53083); Phosphatidate cytidylyltransferase, mitochondrial (TAM41, YGR046W, P53230); Protein UPS1, mitochondrial (UPS1, YLR193C, Q05776); Lysophosphatidic acid:oleoyl-CoA acyltransferase 1 (LOA1, YPR139C, Q06508); Mitochondrial distribution and morphology protein 12 (MDM12, YOL009C, Q92328)

Metabolites:
Coenzyme A; Glycerol 3-phosphate; Pyrophosphate; LPA(16:0/0:0); Cytidine triphosphate; Palmityl-CoA; Dihydroxyacetone phosphate; Cytidine monophosphate; NADPH; NADP; hexadec-2-enoyl-CoA; palmitoyl-CoA; hydron; water; phosphate; PA(16:0/16:1(9Z)); CL(12:0/18:1(9Z)/18:1(9Z)/18:1(9Z)); 1-MLCL(0:0/16:0/16:0/16:0); 2-MLCL(16:0/16:0/16:0/0:0); CDP-DG(12:0/18:1(9Z)); CDP-DG(18:1(9Z)/18:1(9Z)); PA(12:0/18:1(9Z)); PGP(12:0/18:1(9Z)); PG(12:0/18:1(9Z)); Glycerone phosphate